# Dioxin degradation - Mycobacterium tuberculosis EAI5
KEGG pathway mtx00621
Organism: Mycobacterium tuberculosis EAI5 (Prokaryotes > Bacteria > Actinomycetota > Mycobacterium)
Derived from the reference map by orthology, which does not show that the pathway is active here.
Class: Metabolism > Xenobiotics biodegradation and metabolism

[Reactions]
2-Hydroxy-2,4-pentadienoate => 4-Hydroxy-2-oxopentanoate. 2-Hydroxy-2,4-pentadienoate + H2O <=> 4-Hydroxy-2-oxopentanoate (R02601, EC 4.2.1.80). Catalysed by 2-keto-4-pentenoate hydratase: M943_18180.
4-Hydroxy-2-oxopentanoate => Pyruvate + Acetaldehyde. Acetaldehyde + Pyruvate <=> 4-Hydroxy-2-oxopentanoate (R00750, EC 4.1.3.39). Catalysed by 4-hydroxy 2-oxovalerate aldolase: M943_17855, M943_18170.
Acetaldehyde => Acetyl-CoA. Acetaldehyde + CoA + NAD+ <=> Acetyl-CoA + NADH + H+ (R00228, EC 1.2.1.10). Catalysed by acetaldehyde dehydrogenase: M943_18175.
